Cardiolipin Biosynthesis CL(a-13:0/i-19:0/i-12:0/i-14:0)[rac] (SMP0467729)

Organism: Homo sapiens
Category: Metabolite Pathway / Metabolic

Description:
Cardiolipin (CL) is an important component of the inner mitochondrial membrane where it constitutes about 20% of the total lipid composition. It is essential for the optimal function of numerous enzymes that are involved in mitochondrial energy metabolism (Wikipedia). Cardiolipin biosynthesis occurs mainly in the mitochondria, but there also exists an alternative synthesis route for CDP-diacylglycerol that takes place in the endoplasmic reticulum. This second route may supplement this pathway. All membrane-localized enzymes are coloured dark green in the image. First, dihydroxyacetone phosphate (or glycerone phosphate) from glycolysis is used by the cytosolic enzyme glycerol-3-phosphate dehydrogenase [NAD(+)] to synthesize sn-glycerol 3-phosphate. Second, the mitochondrial outer membrane enzyme glycerol-3-phosphate acyltransferase esterifies an acyl-group to the sn-1 position of sn-glycerol 3-phosphate to form 1-acyl-sn-glycerol 3-phosphate (lysophosphatidic acid or LPA). Third, the enzyme 1-acyl-sn-glycerol-3-phosphate acyltransferase converts LPA into phosphatidic acid (PA or 1,2-diacyl-sn-glycerol 3-phosphate) by esterifying an acyl-group to the sn-2 position of the glycerol backbone. PA is then transferred to the inner mitochondrial membrane to continue cardiolipin synthesis. Fourth, magnesium-dependent phosphatidate cytidylyltransferase catalyzes the conversion of PA into CDP-diacylglycerol. Fifth, CDP-diacylglycerol--glycerol-3-phosphate 3-phosphatidyltransferase synthesizes phosphatidylglycerophosphate (PGP). Sixth, phosphatidylglycerophosphatase and protein-tyrosine phosphatase dephosphorylates PGP to form phosphatidylglycerol (PG). Last, cardiolipin synthase catalyzes the synthesis of cardiolipin by transferring a phosphatidyl group from a second CDP-diacylglycerol to PG. It requires a divalent metal cation cofactor.

References:
PMID 16678169, PMID 21173190, PMID 22409430, PMID 16460752, PMID 24549054, PMID 7772607, PMID 14702039, PMID 17974005